One subsystem of 1437453.6 (emmamglass/ProbioticsAndWomensHealth), a genome-scale metabolic model of Streptomyces leeuwenhoekii: 19 reactions and 32 genes.
The model file names no subsystems; reactions are grouped by the subsystem or pathway that their identifiers have in BiGG, VMH, KEGG or MetaCyc, so a group may be only a fragment of its pathway.
Identifiers like salb:XNR_5880 are KEGG genes, often of other species, which seem to stand in for this genome's matching genes.

reaction | equation | compartment | EC | gene rule | PMID
L-tryptophan:oxygen 2,3-oxidoreductase (decyclizing) | L-Tryptophan + O2 -> N-Formylkynurenine | cytosol | 1.13.11.11, 1.13.11.52 | salb:XNR_5880 or sle:sle_33790 | -
Formylkynurenine hydrolase | H2O + N-Formylkynurenine -> Formylanthranilate + L-Alanine + H+ | cytosol | 3.7.1.3 | sle:sle_33780 | -
N-Formylanthranilate amidohydrolase | Formylanthranilate + H2O <-> Formate + H+ + Anthranilate | cytosol | 3.5.1.9 | htq:FRZ44_18740 | -
Arylformamidase | H2O + N-Formylkynurenine <-> Formate + H+ + L-Kynurenine | cytosol | 3.5.1.9 | htq:FRZ44_18740 | -
Aryl-formylamine amidohydrolase | 5-Hydroxy-N-formylkynurenine + H2O <-> 5-Hydroxykynurenine + Formate + H+ | cytosol | 3.5.1.9 | htq:FRZ44_18740 | -
L-Kynurenine hydrolase | L-Kynurenine + H2O -> L-Alanine + H+ + Anthranilate | cytosol | 3.7.1.3 | sle:sle_33780 | -
3-Hydroxy-L-kynurenine hydrolase | 3-Hydroxy-L-kynurenine + H2O -> L-Alanine + H+ + 3-Hydroxyanthranilate | cytosol | 3.7.1.3 | sle:sle_33780 | -
Hydorogen-peroxide:hydrogen-peroxide oxidoreductase | 2 3-Hydroxyanthranilate + 4 O2 -> 2 O2- + Cinnavalininate + 2 H2O2 + 2 H+ | cytosol | 1.11.1.21, 1.11.1.6 | sle:sle_65590 or sle:sle_14750 or sle:sle_25340 or rsa:RSal33209_0845 | -
L-Tryptophan:oxygen 2-oxidoreductase(decarboxylating) | O2 + L-Tryptophan -> Indole-3-acetamide + H2O + CO2 | cytosol | 1.13.12.3 | mln:A9174_14565 | -
Indole Acetamide Hydrolase | Indole-3-acetamide + H2O -> NH3 + Indoleacetate | cytosol | 3.5.1.4 | noa:BKM31_32990 or lagg:B0E33_10030 or fbt:D770_25305 or sle:sle_14480 or apac:S7S_01750 or fgi:OP10G_3247 or sle:sle_08420 or vei:Veis_0353 or cad:Curi_c17470 | -
Indole-3-acetaldehyde:NAD+ oxidoreductase | Indoleacetaldehyde + H2O + NAD <-> Indoleacetate + NADH + 2 H+ | cytosol | 1.2.1.3 | sle:sle_27650 or nml:Namu_1348 or sle:sle_54100 or sma:SAVERM_2579 or sle:sle_32380 or hvo:HVO_B0371 or sle:sle_64720 | -
2-Aminomuconate Aminohydrolase | o-Aminomuconate + H2O -> 4-Oxalocrotonate + NH3 | cytosol | 3.5.99.5 | sufl:FIL70_14010 | -
2-Amino-3-carboxymuconate semialdehyde carboxy-lyase | 2-Amino-3-carboxymuconate semialdehyde + H+ -> 2-Aminomuconate semialdehyde + CO2 | cytosol | 4.1.1.45 | sle:sle_17510 or gba:J421_1476 or rhz:RHPLAN_47250 | -
Tryptamine:Oxygen Oxidoreductase(Deaminating) | Tryptamine + H2O + O2 -> NH3 + H2O2 + Indoleacetaldehyde | cytosol | 1.4.3.22, 1.4.3.4, 1.4.3.6 | sle:sle_03730 or sle:sle_53560 | -
Serotonin Oxidase | Serotonin + H2O + O2 -> NH3 + H2O2 + 5-Hydroxyindoleacetaldehyde | cytosol | 1.4.3.4 | sle:sle_03730 or sle:sle_53560 | -
5-Hydroxyindoleacetaldehyde:NAD+ oxidoreductase | 5-Hydroxyindoleacetaldehyde + H2O + NAD <-> 5-Hydroxyindoleacetate + NADH + 2 H+ | cytosol | 1.2.1.3 | sle:sle_27650 or nml:Namu_1348 or sle:sle_54100 or sma:SAVERM_2579 or sle:sle_32380 or hvo:HVO_B0371 or sle:sle_64720 | -
3-Hydroxykynurenamine:Oxygen Oxidoreductase(Deaminating)(Flavin-Containing) | 3-Hydroxykynurenamine + O2 -> Quinoline-4,8-diol + NH3 + H2O2 | cytosol | 1.4.3.4 | sle:sle_03730 or sle:sle_53560 | -
5-Hydroxykynurenamine:Oxygen Oxidoreductase(Deaminating)(Flavin-Containing) | 5-Hydroxykynurenamine + O2 -> Quinoline-4,6-diol + NH3 + H2O2 | cytosol | 1.4.3.4 | sle:sle_03730 or sle:sle_53560 | -
2-Oxoadipate Dehydrogenase Complex | NAD + CoA + 2-Oxoadipate <-> NADH + CO2 + Glutaryl-CoA | cytosol | 1.2.4.2, 1.8.1.4, 2.3.1.61 | sle:sle_24580 | -

Subsystem: Tryptophan metabolism